A KEGG organism pathway
Organism: Sulfitobacter sp. DSM 110093 (Prokaryotes > Bacteria > Alphaproteobacteria > Rhodobacterales)
Genes are placed on KEGG's reference pathway by orthology. The organism may not use every step.
Only part of this genome's gene assignments is listed here.

Genes
moaB (DSM110093_00695): molybdopterin adenylyltransferase [K03638; EC 2.7.7.75]
moaA (DSM110093_01198): GTP 3',8-cyclase [K03639; EC 4.1.99.22]

The pathway described above: Sulfur relay system - Sulfitobacter sp. DSM 110093
KEGG pathway sulm04122
Class: Genetic Information Processing > Folding, sorting and degradation
